One subsystem of KBase model GCF_000222485.1, a genome-scale metabolic model of Cyclobacterium marinum DSM 745: 7 reactions and 26 genes.
The model file names no subsystems; reactions are grouped by the subsystem or pathway that their identifiers have in BiGG, VMH, KEGG or MetaCyc, so a group may be only a fragment of its pathway.

reaction | equation | compartment | EC | gene rule | PMID
dTTP:alpha-D-glucose-1-phosphate thymidylyltransferase | Glucose-1-phosphate + TTP ⇌ PPi + dTDPglucose | cytosol | 2.7.7.24 | CYCMA_RS13410 and CYCMA_RS03945 | -
dTDPglucose 4,6-hydro-lyase | dTDPglucose → H2O + dTDP-4-oxo-6-deoxy-D-glucose | cytosol | 4.2.1.46 | CYCMA_RS24280 and CYCMA_RS15250 | -
dTDP-4-dehydro-6-deoxy-D-glucose 3,5-epimerase | dTDP-4-oxo-6-deoxy-D-glucose ⇌ dTDP-4-oxo-L-rhamnose | cytosol | 5.1.3.13 | CYCMA_RS07185 and CYCMA_RS06575 | -
dTDP-6-deoxy-L-mannose:NADP+ 4-oxidoreductase | NADP + dTDP-rhamnose ⇌ NADPH + H+ + dTDP-4-oxo-L-rhamnose | cytosol | 1.1.1.133 | CYCMA_RS03975 | -
1D-myo-Inositol 3-phosphate phosphohydrolase | H2O + Inositol 3-phosphate → Phosphate + L-Inositol | cytosol | 3.1.3.25 | CYCMA_RS05445 and CYCMA_RS20900 | -
myo-Inositol:NAD+ 2-oxidoreductase | NAD + L-Inositol ⇌ NADH + H+ + 2-Inosose | cytosol | 1.1.1.18 | CYCMA_RS18860 and CYCMA_RS06730 and CYCMA_RS21140 and CYCMA_RS19015 and CYCMA_RS18270 and CYCMA_RS01940 and CYCMA_RS19940 and CYCMA_RS01010 and CYCMA_RS17565 and CYCMA_RS18605 and CYCMA_RS23920 and CYCMA_RS00825 and CYCMA_RS01525 and CYCMA_RS20020 and CYCMA_RS23385 | -
ATP:D-glucose 6-phosphotransferase | ATP + D-Glucose ⇌ ADP + H+ + D-glucose-6-phosphate | cytosol | 2.7.1.1, 2.7.1.2 | CYCMA_RS01735 and CYCMA_RS19500 | -

Genes: CYCMA_RS07185, CYCMA_RS06575, CYCMA_RS24280, CYCMA_RS15250, CYCMA_RS18860, CYCMA_RS06730, CYCMA_RS21140, CYCMA_RS19015, CYCMA_RS18270, CYCMA_RS01940, CYCMA_RS19940, CYCMA_RS01010, CYCMA_RS17565, CYCMA_RS18605, CYCMA_RS23920, CYCMA_RS00825, CYCMA_RS01525, CYCMA_RS20020, CYCMA_RS23385, CYCMA_RS13410, CYCMA_RS03945, CYCMA_RS05445, CYCMA_RS20900, CYCMA_RS01735, CYCMA_RS19500, CYCMA_RS03975

Subsystem: Streptomycin biosynthesis